# Biosynthesis of cofactors - Macaca thibetana thibetana (Pere David's macaque)
KEGG pathway mthb01240
Organism: Macaca thibetana thibetana (Pere David's macaque) (Eukaryotes > Animals > Mammals > Primates)
The steps and any description are KEGG's general ones. This genome's genes are matched to them by orthology.
Class: Pathway map

NAD biosynthesis, tryptophan => quinolinate => NAD (module M00912, complete in this genome)
1) L-Tryptophan => L-Formylkynurenine. L-Tryptophan + Oxygen <=> L-Formylkynurenine (R00678, EC 1.13.11.11, 1.13.11.52). Catalysed by tryptophan 2,3-dioxygenase: TDO2 (126955078); indoleamine 2,3-dioxygenase: IDO2 (126961208), IDO1 (126961209).
2) L-Formylkynurenine => L-Kynurenine. L-Formylkynurenine + H2O <=> Formate + L-Kynurenine (R01959, EC 3.5.1.9). Catalysed by arylformamidase: AFMID (126939218).
3) L-Kynurenine => 3-Hydroxy-L-kynurenine. L-Kynurenine + Oxygen + NADPH + H+ <=> 3-Hydroxy-L-kynurenine + NADP+ + H2O (R01960, EC 1.14.13.9). Catalysed by kynurenine 3-monooxygenase: KMO (126942825).
4) 3-Hydroxy-L-kynurenine => 3-Hydroxyanthranilate. 3-Hydroxy-L-kynurenine + H2O <=> 3-Hydroxyanthranilate + L-Alanine (R02668, EC 3.7.1.3). Catalysed by kynureninase: KYNU (126932654).
5) 3-Hydroxyanthranilate => 2-Amino-3-carboxymuconate semialdehyde. 3-Hydroxyanthranilate + Oxygen <=> 2-Amino-3-carboxymuconate semialdehyde (R02665, EC 1.13.11.6). Catalysed by 3-hydroxyanthranilate 3,4-dioxygenase: HAAO (126934203).
6) 2-Amino-3-carboxymuconate semialdehyde => Quinolinate. Quinolinate + H2O <=> 2-Amino-3-carboxymuconate semialdehyde (R04293). Non-enzymatic.
7) Quinolinate => Nicotinate D-ribonucleotide. Nicotinate D-ribonucleotide + Diphosphate + CO2 <=> Quinolinate + 5-Phospho-alpha-D-ribose 1-diphosphate (R03348, EC 2.4.2.19). Catalysed by nicotinate-nucleotide pyrophosphorylase (carboxylating): QPRT (126944234).
8) Nicotinate D-ribonucleotide => Deamino-NAD+. ATP + Nicotinate D-ribonucleotide <=> Diphosphate + Deamino-NAD+ (R03005, EC 2.7.7.1, 2.7.7.18). Catalysed by nicotinamide mononucleotide adenylyltransferase: NMNAT2 (126940173), NMNAT3 (126948194), NMNAT1 (126953435).
9) Deamino-NAD+ => NAD+. ATP + Deamino-NAD+ + L-Glutamine + H2O <=> AMP + Diphosphate + NAD+ + L-Glutamate (R00257, EC 6.3.5.1). Catalysed by NAD+ synthase (glutamine-hydrolysing): NADSYN1 (126935952).

Ubiquinone biosynthesis, eukaryotes, 4-hydroxybenzoate + polyprenyl-PP => ubiquinone (module M00128, complete in this genome)
1) 4-Hydroxybenzoate + all-trans-Polyprenyl diphosphate => 4-Hydroxy-3-polyprenylbenzoate. all-trans-Polyprenyl diphosphate + 4-Hydroxybenzoate <=> 4-Hydroxy-3-polyprenylbenzoate + Diphosphate (R05000, EC 2.5.1.39). Catalysed by 4-hydroxybenzoate polyprenyltransferase: COQ2 (126954555).
2) 4-Hydroxy-3-polyprenylbenzoate => 3,4-Dihydroxy-5-polyprenylbenzoate. 4-Hydroxy-3-polyprenylbenzoate + 2 Reduced [2Fe-2S] ferredoxin + Oxygen + 2 H+ <=> 3,4-Dihydroxy-5-polyprenylbenzoate + 2 Oxidized [2Fe-2S] ferredoxin + H2O (R08770, EC 1.14.15.45). Catalysed by 4-hydroxy-3-polyprenylbenzoate 5-hydroxylase / 2-methoxy-6-polyprenylphenol 4-hydroxylase: COQ6 (126959531).
3) 3,4-Dihydroxy-5-polyprenylbenzoate => 3-Methoxy-4-hydroxy-5-polyprenylbenzoate. 3,4-Dihydroxy-5-polyprenylbenzoate + S-Adenosyl-L-methionine <=> 3-Methoxy-4-hydroxy-5-polyprenylbenzoate + S-Adenosyl-L-homocysteine (R08771, EC 2.1.1.114). Catalysed by polyprenyldihydroxybenzoate methyltransferase / 3-demethylubiquinol 3-O-methyltransferase: COQ3 (126952182).
4) 3-Methoxy-4-hydroxy-5-polyprenylbenzoate => 2-Polyprenyl-6-methoxyphenol. Reaction R08772. No gene is listed for this step.
5) 2-Polyprenyl-6-methoxyphenol => 2-Methoxy-6-all-trans-polyprenyl-1,4-benzoquinol. 2-Polyprenyl-6-methoxyphenol + 2 Reduced [2Fe-2S] ferredoxin + Oxygen + 2 H+ <=> 2-Methoxy-6-all-trans-polyprenyl-1,4-benzoquinol + 2 Oxidized [2Fe-2S] ferredoxin + H2O (R13426, EC 1.14.15.46). Catalysed by 4-hydroxy-3-polyprenylbenzoate 5-hydroxylase / 2-methoxy-6-polyprenylphenol 4-hydroxylase: COQ6.
6) 2-Methoxy-6-all-trans-polyprenyl-1,4-benzoquinol => 5-Methoxy-2-methyl-3-(all-trans-polyprenyl)benzene-1,4-diol. S-Adenosyl-L-methionine + 2-Methoxy-6-all-trans-polyprenyl-1,4-benzoquinol <=> S-Adenosyl-L-homocysteine + 5-Methoxy-2-methyl-3-(all-trans-polyprenyl)benzene-1,4-diol (R09737, EC 2.1.1.201). Catalysed by 2-methoxy-6-polyprenyl-1,4-benzoquinol methylase: COQ5 (126930661).
7) 5-Methoxy-2-methyl-3-(all-trans-polyprenyl)benzene-1,4-diol => 2-Polyprenyl-3-methyl-6-methoxy-1,4-benzoquinone. Reaction R13456. No gene is listed for this step.
8) 2-Polyprenyl-3-methyl-6-methoxy-1,4-benzoquinone => 2-Polyprenyl-3-methyl-5-hydroxy-6-methoxy-1,4-benzoquinone. Reaction R13408. No gene is listed for this step.
9) 2-Polyprenyl-3-methyl-5-hydroxy-6-methoxy-1,4-benzoquinone => Ubiquinone. 2-Polyprenyl-3-methyl-5-hydroxy-6-methoxy-1,4-benzoquinone + S-Adenosyl-L-methionine <=> Ubiquinone + S-Adenosyl-L-homocysteine (R08781, EC 2.1.1.64). Catalysed by polyprenyldihydroxybenzoate methyltransferase / 3-demethylubiquinol 3-O-methyltransferase: COQ3.

Adenine ribonucleotide biosynthesis, IMP => ADP,ATP (module M00049, complete in this genome)
1) IMP => N6-(1,2-Dicarboxyethyl)-AMP. GTP + IMP + L-Aspartate <=> GDP + Orthophosphate + N6-(1,2-Dicarboxyethyl)-AMP (R01135, EC 6.3.4.4). Catalysed by adenylosuccinate synthase: ADSS2 (126951151), ADSS1 (126959417).
2) N6-(1,2-Dicarboxyethyl)-AMP => AMP. N6-(1,2-Dicarboxyethyl)-AMP <=> Fumarate + AMP (R01083, EC 4.3.2.2). Catalysed by adenylosuccinate lyase: ADSL (126963600).
3) AMP => ADP. ATP + AMP <=> 2 ADP (R00127, EC 2.7.4.3). Catalysed by adenylate kinase: AK4 (126936434), AK8 (126936983), AK1 (126937089), 126941135, 126942812, AK2 (126957996), AK7 (126959649), AK5 (126963108); adenylate kinase: AK6 (126956553); adenylate/nucleoside-diphosphate kinase: AK9 (126952359). Alternatively: Nucleoside triphosphate + AMP <=> NDP + ADP (R00333, EC 2.7.4.10). Catalysed by nucleoside-triphosphate--adenylate kinase: AK3 (126937569).
4) ADP => ATP. ATP + NDP <=> ADP + Nucleoside triphosphate (R00331, EC 2.7.4.6). Catalysed by nucleoside-diphosphate kinase: 126937475, 126939625, 126939627, NME3 (126944759), NME4 (126944879), NME6 (126948742), NME7 (126950762), 126953145; adenylate/nucleoside-diphosphate kinase: AK9.

Pyrimidine ribonucleotide biosynthesis, UMP => UDP/UTP,CDP/CTP (module M00052, complete in this genome)
1) UMP <=> UDP. ATP + UMP <=> ADP + UDP (R00158, EC 2.7.4.14). Catalysed by UMP-CMP kinase: CMPK1 (126931210), 126960799; UMP-CMP kinase 2, mitochondrial: CMPK2 (126934172).
2) UDP <=> UTP. ATP + UDP <=> ADP + UTP (R00156, EC 2.7.4.6). Catalysed by nucleoside-diphosphate kinase: 126937475, 126939625, 126939627, NME3, NME4, NME6, NME7, 126953145; adenylate/nucleoside-diphosphate kinase: AK9.
3) UTP => CTP. ATP + UTP + Ammonia <=> ADP + Orthophosphate + CTP (R00571, EC 6.3.4.2). Catalysed by CTP synthase: CTPS2 (126946903), CTPS1 (126959508). Alternatively: ATP + UTP + L-Glutamine + H2O <=> ADP + Orthophosphate + CTP + L-Glutamate (R00573, EC 6.3.4.2). Catalysed by CTP synthase: CTPS2, CTPS1.
4) CTP <=> CDP. ATP + CDP <=> ADP + CTP (R00570, EC 2.7.4.6). Catalysed by nucleoside-diphosphate kinase: 126937475, 126939625, 126939627, NME3, NME4, NME6, NME7, 126953145; adenylate/nucleoside-diphosphate kinase: AK9.

Molybdenum cofactor biosynthesis, GTP => molybdenum cofactor (module M00880, complete in this genome)
1) GTP => (8S)-3',8-Cyclo-7,8-dihydroguanosine 5'-triphosphate. GTP + S-Adenosyl-L-methionine + Reduced acceptor <=> (8S)-3',8-Cyclo-7,8-dihydroguanosine 5'-triphosphate + 5'-Deoxyadenosine + L-Methionine + Acceptor (R09394, EC 4.1.99.22). Catalysed by GTP 3',8-cyclase / cyclic pyranopterin monophosphate synthase: MOCS1 (126952731).
2) (8S)-3',8-Cyclo-7,8-dihydroguanosine 5'-triphosphate => Precursor Z. (8S)-3',8-Cyclo-7,8-dihydroguanosine 5'-triphosphate + H2O <=> Precursor Z + Diphosphate (R11372, EC 4.6.1.17). Catalysed by GTP 3',8-cyclase / cyclic pyranopterin monophosphate synthase: MOCS1.
3) Precursor Z => Molybdopterin. Precursor Z + 2 Thiocarboxy-[sulfur-carrier protein] <=> Molybdopterin + 2 Sulfur-carrier protein (R09395, EC 2.8.1.12). Catalysed by molybdopterin synthase catalytic subunit: 126943597, MOCS2 (126956861).
4) Molybdopterin => Adenylated molybdopterin. ATP + Molybdopterin <=> Diphosphate + Adenylated molybdopterin (R09726, EC 2.7.7.75). Catalysed by gephyrin: GPHN (126958647).
5) Adenylated molybdopterin => Molybdoenzyme molybdenum cofactor. Adenylated molybdopterin + Molybdate <=> Molybdoenzyme molybdenum cofactor + AMP + H2O (R09735, EC 2.10.1.1). Catalysed by gephyrin: GPHN.

C1-unit interconversion, eukaryotes (module M00141, complete in this genome)
1) Tetrahydrofolate => 5,10-Methylenetetrahydrofolate. 5,10-Methylenetetrahydrofolate + Glycine + H2O <=> Tetrahydrofolate + L-Serine (R00945, EC 2.1.2.1). Catalysed by glycine hydroxymethyltransferase: SHMT2 (126930381), SHMT1 (126939038), 126949019.
2) 5,10-Methylenetetrahydrofolate <=> 5,10-Methenyltetrahydrofolate. 5,10-Methylenetetrahydrofolate + NADP+ <=> 5,10-Methenyltetrahydrofolate + NADPH (R01220, EC 1.5.1.5). Catalysed by methylenetetrahydrofolate dehydrogenase (NADP+) / methenyltetrahydrofolate cyclohydrolase / formyltetrahydrofolate synthetase: MTHFD1 (126959748).
3) 5,10-Methenyltetrahydrofolate <=> 10-Formyltetrahydrofolate. 5,10-Methenyltetrahydrofolate + H2O <=> 10-Formyltetrahydrofolate + H+ (R01655, EC 3.5.4.9). Catalysed by methylenetetrahydrofolate dehydrogenase (NADP+) / methenyltetrahydrofolate cyclohydrolase / formyltetrahydrofolate synthetase: MTHFD1.
4) 10-Formyltetrahydrofolate => Tetrahydrofolate. Tetrahydrofolate + Formate + ATP <=> ADP + Orthophosphate + 10-Formyltetrahydrofolate (R00943, EC 6.3.4.3). Catalysed by methylenetetrahydrofolate dehydrogenase (NADP+) / methenyltetrahydrofolate cyclohydrolase / formyltetrahydrofolate synthetase: MTHFD1; monofunctional C1-tetrahydrofolate synthase, mitochondrial: MTHFD1L (126951996).

Lipoic acid biosynthesis, animals and bacteria, octanoyl-ACP => dihydrolipoyl-H => dihydrolipoyl-E2 (module M00883, complete in this genome)
1) Octanoyl-[acp] => [Glycine cleavage system H]-N6-octanoyl-L-lysine. Octanoyl-[acp] + Glycine cleavage system H <=> [Glycine cleavage system H]-N6-octanoyl-L-lysine + Acyl-carrier protein (R12428, EC 2.3.1.181). Catalysed by lipoyl(octanoyl) transferase 2: LIPT2 (126935224).
2) [Glycine cleavage system H]-N6-octanoyl-L-lysine => Dihydrolipoylprotein. [Glycine cleavage system H]-N6-octanoyl-L-lysine + [Fe-S] cluster scaffold protein carrying a [4Fe-4S]2+ cluster + 2 S-Adenosyl-L-methionine + 2 Reduced [2Fe-2S] ferredoxin + 8 H+ <=> Dihydrolipoylprotein + [Fe-S] cluster scaffold protein + 2 Hydrogen sulfide + 4 Fe2+ + 2 L-Methionine + 2 5'-Deoxyadenosine + 2 Oxidized [2Fe-2S] ferredoxin (R12424, EC 2.8.1.8). Catalysed by lipoyl synthase: LIAS (126954658).
3) Dihydrolipoylprotein => Enzyme N6-(dihydrolipoyl)lysine. Dihydrolipoylprotein + Lipoyl-carrier protein E2 <=> Glycine cleavage system H + Enzyme N6-(dihydrolipoyl)lysine (R12432, EC 2.3.1.204). Catalysed by lipoyltransferase 1: LIPT1 (126934308).

Glutathione biosynthesis, glutamate => glutathione (module M00118, complete in this genome)
1) L-Glutamate => gamma-L-Glutamyl-L-cysteine. ATP + L-Glutamate + L-Cysteine <=> ADP + Orthophosphate + gamma-L-Glutamyl-L-cysteine (R00894, EC 6.3.2.2). Catalysed by glutamate---cysteine ligase catalytic subunit: GCLC (126953682); glutamate---cysteine ligase regulatory subunit: GCLM (126964268).
2) gamma-L-Glutamyl-L-cysteine => Glutathione. ATP + gamma-L-Glutamyl-L-cysteine + Glycine <=> ADP + Orthophosphate + Glutathione (R00497, EC 6.3.2.3). Catalysed by glutathione synthase: GSS (126964227).

Heme biosynthesis, plants and bacteria, glutamate => heme (module M00121, partly present)
1) L-Glutamate => L-Glutamyl-tRNA(Glu). tRNA(Glu) + L-Glutamate + ATP <=> L-Glutamyl-tRNA(Glu) + Diphosphate + AMP (R05578, EC 6.1.1.17). Catalysed by glutamyl-tRNA synthetase: EARS2 (126944391); bifunctional glutamyl/prolyl-tRNA synthetase: EPRS1 (126937522).
2) L-Glutamyl-tRNA(Glu) => (S)-4-Amino-5-oxopentanoate. Reaction R04109. No gene is listed for this step.
3) (S)-4-Amino-5-oxopentanoate => 5-Aminolevulinate. Reaction R02272. No gene is listed for this step.
4) 5-Aminolevulinate => Porphobilinogen. 2 5-Aminolevulinate <=> Porphobilinogen + 2 H2O (R00036, EC 4.2.1.24). Catalysed by porphobilinogen synthase: ALAD (126937529).
5) Porphobilinogen => Hydroxymethylbilane. 4 Porphobilinogen + H2O <=> Hydroxymethylbilane + 4 Ammonia (R00084, EC 2.5.1.61). Catalysed by hydroxymethylbilane synthase: HMBS (126936054).
6) Hydroxymethylbilane => Uroporphyrinogen III. Hydroxymethylbilane <=> Uroporphyrinogen III + H2O (R03165, EC 4.2.1.75). Catalysed by uroporphyrinogen-III synthase: UROS (126962576).
7) Uroporphyrinogen III => Coproporphyrinogen III. Uroporphyrinogen III <=> Coproporphyrinogen III + 4 CO2 (R03197, EC 4.1.1.37). Catalysed by uroporphyrinogen decarboxylase: UROD (126960094).
8) Coproporphyrinogen III => Protoporphyrinogen IX. Coproporphyrinogen III + Oxygen <=> Protoporphyrinogen IX + 2 CO2 + 2 H2O (R03220, EC 1.3.3.3). Catalysed by coproporphyrinogen III oxidase: CPOX (126949301).
9) Protoporphyrinogen IX => Protoporphyrin. Reaction R03222 or R09489 or R12605. No gene is listed for this step.
10) Protoporphyrin => Heme. Protoporphyrin + Fe2+ <=> Heme + 2 H+ (R00310, EC 4.98.1.1). Catalysed by protoporphyrin/coproporphyrin ferrochelatase: FECH (126941440).

Ascorbate biosynthesis, animals, glucose-1P => ascorbate (module M00129, partly present)
1) D-Glucose 1-phosphate => UDP-glucose. UTP + D-Glucose 1-phosphate <=> Diphosphate + UDP-glucose (R00289, EC 2.7.7.9). Catalysed by UTP--glucose-1-phosphate uridylyltransferase: UGP2 (126933601).
2) UDP-glucose => UDP-glucuronate. UDP-glucose + H2O + 2 NAD+ <=> UDP-glucuronate + 2 NADH + 2 H+ (R00286, EC 1.1.1.22). Catalysed by UDPglucose 6-dehydrogenase: UGDH (126954655).
3) UDP-glucuronate => beta-D-Glucuronoside. UDP-glucuronate + ROH <=> UDP + beta-D-Glucuronoside (R01383, EC 2.4.1.17). Catalysed by glucuronosyltransferase: 126932167, 126933130, 126933131, UGT2A1 (126955122), 126955126, 126955127, 126955129, UGT2B4 (126955130), UGT2A3 (126955131).
4) beta-D-Glucuronoside => D-Glucuronate. H2O + beta-D-Glucuronoside <=> D-Glucuronate + Alcohol (R01478, EC 3.2.1.31). Catalysed by beta-glucuronidase: GUSB (126950295).
5) D-Glucuronate => L-Gulonate. L-Gulonate + NADP+ <=> D-Glucuronate + NADPH + H+ (R01481, EC 1.1.1.2). Catalysed by alcohol dehydrogenase (NADP+): AKR1A1 (126960362).
6) L-Gulonate => L-Gulono-1,4-lactone. L-Gulono-1,4-lactone + H2O <=> L-Gulonate (R02933, EC 3.1.1.17). Catalysed by gluconolactonase: RGN (126945611).
7) L-Gulono-1,4-lactone => Ascorbate. Reaction R03184 then R00647 or R10053. No gene is listed for this step.

De novo pyrimidine biosynthesis, glutamine (+ PRPP) => UMP (module M00051, partly present)
1) L-Glutamine => Carbamoyl phosphate. 2 ATP + L-Glutamine + HCO3- + H2O <=> 2 ADP + Orthophosphate + L-Glutamate + Carbamoyl phosphate (R00575, EC 6.3.5.5). Catalysed by carbamoyl-phosphate synthase / aspartate carbamoyltransferase / dihydroorotase: CAD (126933727).
2) Carbamoyl phosphate => N-Carbamoyl-L-aspartate. Carbamoyl phosphate + L-Aspartate <=> Orthophosphate + N-Carbamoyl-L-aspartate (R01397, EC 2.1.3.2). Catalysed by carbamoyl-phosphate synthase / aspartate carbamoyltransferase / dihydroorotase: CAD.
3) N-Carbamoyl-L-aspartate => (S)-Dihydroorotate. (S)-Dihydroorotate + H2O <=> N-Carbamoyl-L-aspartate (R01993, EC 3.5.2.3). Catalysed by carbamoyl-phosphate synthase / aspartate carbamoyltransferase / dihydroorotase: CAD.
4) (S)-Dihydroorotate => Orotate. (S)-Dihydroorotate + Quinone <=> Orotate + Hydroquinone (R01868, EC 1.3.5.2). Catalysed by dihydroorotate dehydrogenase: DHODH (126943746).
5) Orotate + 5-Phospho-alpha-D-ribose 1-diphosphate => Orotidine 5'-phosphate. Orotidine 5'-phosphate + Diphosphate <=> Orotate + 5-Phospho-alpha-D-ribose 1-diphosphate (R01870, EC 2.4.2.10). Catalysed by uridine monophosphate synthetase: UMPS (126949128).
6) Orotidine 5'-phosphate => UMP. Orotidine 5'-phosphate <=> UMP + CO2 (R00965, EC 4.1.1.23). Catalysed by uridine monophosphate synthetase: UMPS.

NAD biosynthesis, aspartate => quinolinate => NAD (module M00115, partly present)
1) L-Aspartate => Iminoaspartate. L-Aspartate + NAD+ <=> Iminoaspartate + NADH + H+ (R07410, EC 1.4.1.21). Catalysed by aspartate dehydrogenase: ASPDH (126943129). Alternatively: L-Aspartate + NADP+ <=> Iminoaspartate + NADPH + H+ (R07407, EC 1.4.1.21). Catalysed by aspartate dehydrogenase: ASPDH.
2) Iminoaspartate => Quinolinate. Reaction R04292. No gene is listed for this step.
3) Quinolinate => Nicotinate D-ribonucleotide. Reaction R03348 (QPRT), as in step 7 of module M00912.
4) Nicotinate D-ribonucleotide => Deamino-NAD+. Reaction R03005 (NMNAT2, NMNAT3, NMNAT1), as in step 8 of module M00912.
5) Deamino-NAD+ => NAD+. Reaction R00257 (NADSYN1), as in step 9 of module M00912.

Lipoic acid biosynthesis, plants and bacteria, octanoyl-ACP => dihydrolipoyl-E2/H (module M00881, partly present)
1) Octanoyl-[acp] => [Lipoyl-carrier protein E2]-N6-octanoyl-L-lysine. Octanoyl-[acp] + Lipoyl-carrier protein E2 <=> [Lipoyl-carrier protein E2]-N6-octanoyl-L-lysine + Acyl-carrier protein (R12427, EC 2.3.1.181). Catalysed by lipoyltransferase 1: LIPT1.
2) [Lipoyl-carrier protein E2]-N6-octanoyl-L-lysine => Enzyme N6-(dihydrolipoyl)lysine. [Lipoyl-carrier protein E2]-N6-octanoyl-L-lysine + [Fe-S] cluster scaffold protein carrying a [4Fe-4S]2+ cluster + 2 S-Adenosyl-L-methionine + 2 Reduced [2Fe-2S] ferredoxin + 8 H+ <=> Enzyme N6-(dihydrolipoyl)lysine + [Fe-S] cluster scaffold protein + 2 Hydrogen sulfide + 4 Fe2+ + 2 L-Methionine + 2 5'-Deoxyadenosine + 2 Oxidized [2Fe-2S] ferredoxin (R12423, EC 2.8.1.8). Catalysed by lipoyl synthase: LIAS.
3) From the substrate of step 1: Octanoyl-[acp] => [Glycine cleavage system H]-N6-octanoyl-L-lysine. Reaction R12428 (LIPT2), as in step 1 of module M00883.
4) [Glycine cleavage system H]-N6-octanoyl-L-lysine => Dihydrolipoylprotein. Reaction R12424 (LIAS), as in step 2 of module M00883.

Further reactions
* Malonyl-[acp] methyl ester => 3-Ketoglutaryl-[acp] methyl ester. Malonyl-[acp] methyl ester + Malonyl-[acyl-carrier protein] <=> 3-Ketoglutaryl-[acp] methyl ester + CO2 + Acyl-carrier protein (R10115, EC 2.3.1.179). Catalysed by 3-oxoacyl-[acyl-carrier-protein] synthase II: OXSM (126948090).
* Glutaryl-[acp] methyl ester => 3-Ketopimeloyl-[acp] methyl ester. Glutaryl-[acp] methyl ester + Malonyl-[acyl-carrier protein] <=> 3-Ketopimeloyl-[acp] methyl ester + CO2 + Acyl-carrier protein (R10119, EC 2.3.1.179). Catalysed by 3-oxoacyl-[acyl-carrier-protein] synthase II: OXSM.
* Riboflavin => FMN. ATP + Riboflavin <=> ADP + FMN (R00549, EC 2.7.1.26). Catalysed by riboflavin kinase: RFK (126936831), 126946053.
* FMN => FAD. ATP + FMN <=> Diphosphate + FAD (R00161, EC 2.7.7.2). Catalysed by FAD synthetase: FLAD1 (126934056).
* Cob(II)yrinate a,c diamide => Adenosyl cobyrinate a,c diamide. 2 ATP + 2 Cob(II)yrinate a,c diamide + [Reduced NADPH---hemoprotein reductase] <=> 2 Triphosphate + 2 Adenosyl cobyrinate a,c diamide + [Oxidized NADPH---hemoprotein reductase] (R12184, EC 2.5.1.17). Catalysed by cob(I)alamin adenosyltransferase: MMAB (126931513).
* Coproporphyrin III => Fe-coproporphyrin III. Fe-coproporphyrin III + 2 H+ <=> Coproporphyrin III + Fe2+ (R11329, EC 4.99.1.9). Catalysed by protoporphyrin/coproporphyrin ferrochelatase: FECH.
* D-Fructose 6-phosphate => D-Mannose 6-phosphate. D-Mannose 6-phosphate <=> D-Fructose 6-phosphate (R00772, EC 5.3.1.8). Catalysed by mannose-6-phosphate isomerase: MPI (126960005).
* D-Mannose 6-phosphate <=> D-Mannose 1-phosphate (R01818, EC 5.4.2.8). Catalysed by phosphomannomutase: PMM2 (126944726), PMM1 (126963642).
* D-Mannose 1-phosphate => GDP-mannose. GTP + D-Mannose 1-phosphate <=> Diphosphate + GDP-mannose (R00885, EC 2.7.7.13). Catalysed by mannose-1-phosphate guanylyltransferase: GMPPA (126933000), GMPPB (126948702).
* Glycine => 5-Aminolevulinate. Succinyl-CoA + Glycine <=> 5-Aminolevulinate + CoA + CO2 (R00830, EC 2.3.1.37). Catalysed by 5-aminolevulinate synthase: ALAS2 (126946511).
* Dihydropteroate => Dihydrofolate. ATP + Dihydropteroate + L-Glutamate <=> ADP + Orthophosphate + Dihydrofolate (R02237, EC 6.3.2.17). Catalysed by folylpolyglutamate synthase: FPGS (126936955).
* Dihydrofolate <=> Tetrahydrofolate. Tetrahydrofolate + NAD+ <=> Dihydrofolate + NADH + H+ (R00936, EC 1.5.1.3). Catalysed by dihydrofolate reductase: DHFR2 (126947885), DHFR (126957612), 126960779.
* Dihydrofolate <=> Tetrahydrofolate. Tetrahydrofolate + NADP+ <=> Dihydrofolate + NADPH + H+ (R00939, EC 1.5.1.3). Catalysed by dihydrofolate reductase: DHFR2, DHFR, 126960779.
* 2-Oxo-3-hydroxy-4-phosphobutanoate <=> O-Phospho-4-hydroxy-L-threonine. O-Phospho-4-hydroxy-L-threonine + 2-Oxoglutarate <=> 2-Oxo-3-hydroxy-4-phosphobutanoate + L-Glutamate (R05085, EC 2.6.1.52). Catalysed by phosphoserine aminotransferase: PSAT1 (126937576).
* Pyridoxine phosphate => Pyridoxal phosphate. Pyridoxine phosphate + Oxygen <=> Hydrogen peroxide + Pyridoxal phosphate (R00278, EC 1.4.3.5). Catalysed by pyridoxamine 5'-phosphate oxidase: PNPO (126938547).
* Pantetheine 4'-phosphate => Dephospho-CoA. ATP + Pantetheine 4'-phosphate <=> Diphosphate + Dephospho-CoA (R03035, EC 2.7.7.3). Catalysed by phosphopantetheine adenylyltransferase / dephospho-CoA kinase: COASY (126938456).
* Thiamin monophosphate => Thiamine. Thiamin monophosphate + H2O <=> Thiamine + Orthophosphate (R02135, EC 3.1.3.1). Catalysed by alkaline phosphatase: 126932368, 126932369, 126932371, ALPL (126955155).
* Thiamine => Thiamin diphosphate. ATP + Thiamine <=> AMP + Thiamin diphosphate (R00619, EC 2.7.6.2). Catalysed by thiamine pyrophosphokinase: TPK1 (126951022).
* L-Valine <=> 3-Methyl-2-oxobutanoic acid. L-Valine + 2-Oxoglutarate <=> 3-Methyl-2-oxobutanoic acid + L-Glutamate (R01214, EC 2.6.1.42). Catalysed by branched-chain amino acid aminotransferase: BCAT1 (126930061), BCAT2 (126943581).
* D-4'-Phosphopantothenate => (R)-4'-Phosphopantothenoyl-L-cysteine. ATP + D-4'-Phosphopantothenate + L-Cysteine <=> AMP + Diphosphate + (R)-4'-Phosphopantothenoyl-L-cysteine (R04230, EC 6.3.2.51). Catalysed by phosphopantothenate---cysteine ligase (ATP): PPCS (126960538).
* Dephospho-CoA => CoA. ATP + Dephospho-CoA <=> ADP + CoA (R00130, EC 2.7.1.24). Catalysed by phosphopantetheine adenylyltransferase / dephospho-CoA kinase: COASY.
* 3-Aminopropanal => beta-Alanine. 3-Aminopropanal + NAD+ + H2O <=> beta-Alanine + NADH + H+ (R00904, EC 1.2.1.3). Catalysed by aldehyde dehydrogenase (NAD+): ALDH2 (126931468), ALDH1B1 (126938049), ALDH3A2 (126939037).
* 7,8-Dihydroneopterin 3'-triphosphate => 7,8-Dihydroneopterin. 7,8-Dihydroneopterin 3'-triphosphate + 3 H2O <=> 7,8-Dihydroneopterin + 3 Orthophosphate (R04620, EC 3.1.3.1). Catalysed by alkaline phosphatase: 126932368, 126932369, 126932371, ALPL.
* Phylloquinol => Vitamin K1 epoxide. Gla protein + Vitamin K1 epoxide + H2O <=> Gla protein precursor + Phylloquinol + CO2 + Oxygen (R05144, EC 4.1.1.90). Catalysed by vitamin K-dependent gamma-carboxylase: GGCX (126933385).
* Phylloquinone => Phylloquinol. Phylloquinone + NADH + H+ <=> Phylloquinol + NAD+ (R03816, EC 1.6.5.2). Catalysed by NAD(P)H dehydrogenase (quinone): NQO1 (126944082).
* Heme => Heme O. Heme + H2O + trans,trans-Farnesyl diphosphate <=> Heme O + Diphosphate (R07411, EC 2.5.1.141). Catalysed by heme o synthase: 126939902.
* Heme O => Heme A. Heme O + H2O + 2 Acceptor <=> Heme A + 2 Reduced acceptor (R07412, EC 1.17.99.9). Catalysed by heme a synthase: COX15 (126963392).
* GTP => 7,8-Dihydroneopterin 3'-triphosphate. GTP + H2O <=> 7,8-Dihydroneopterin 3'-triphosphate + Formate (R00424, EC 3.5.4.16). Catalysed by GTP cyclohydrolase IA: GCH1 (126959341).
* 7,8-Dihydroneopterin 3'-triphosphate => 6-Pyruvoyltetrahydropterin. 7,8-Dihydroneopterin 3'-triphosphate <=> 6-Pyruvoyltetrahydropterin + Triphosphate (R04286, EC 4.2.3.12). Catalysed by 6-pyruvoyltetrahydropterin/6-carboxytetrahydropterin synthase: PTS (126935808).
* 6-Pyruvoyltetrahydropterin => Tetrahydrobiopterin. Tetrahydrobiopterin + 2 NADP+ <=> 6-Pyruvoyltetrahydropterin + 2 NADPH + 2 H+ (R08208, EC 1.1.1.153). Catalysed by sepiapterin reductase: SPR (126934063).
* Menaquinol => 2,3-Epoxymenaquinone. 2,3-Epoxymenaquinone + Gla protein + H2O <=> Menaquinol + Gla protein precursor + CO2 + Oxygen (R09991, EC 4.1.1.90). Catalysed by vitamin K-dependent gamma-carboxylase: GGCX.
* Menaquinone => Menaquinol. Menaquinone + H+ + NADH <=> Menaquinol + NAD+ (R02964, EC 1.6.5.2). Catalysed by NAD(P)H dehydrogenase (quinone): NQO1.
* NAD+ => NADP+. ATP + NAD+ <=> ADP + NADP+ (R00104, EC 2.7.1.23). Catalysed by NAD+ kinase: NADK (126951856), NADK2 (126957086).
* Dihydrofolate <=> Folate. Dihydrofolate + NAD+ <=> Folate + NADH + H+ (R02235, EC 1.5.1.3). Catalysed by dihydrofolate reductase: DHFR2, DHFR, 126960779.
* Folate => Tetrahydrofolate. Tetrahydrofolate + 2 NAD+ <=> Folate + 2 NADH + 2 H+ (R00937, EC 1.5.1.3). Catalysed by dihydrofolate reductase: DHFR2, DHFR, 126960779.
* Tetrahydrofolate <=> THF-L-glutamate. ATP + Tetrahydrofolate + L-Glutamate <=> ADP + Orthophosphate + THF-L-glutamate (R00942, EC 6.3.2.17). Catalysed by folylpolyglutamate synthase: FPGS.
* Folate => Tetrahydrofolate. Tetrahydrofolate + 2 NADP+ <=> Folate + 2 NADPH + 2 H+ (R00940, EC 1.5.1.3). Catalysed by dihydrofolate reductase: DHFR2, DHFR, 126960779.
* Dihydrofolate <=> Folate. Dihydrofolate + NADP+ <=> Folate + NADPH + H+ (R02236, EC 1.5.1.3). Catalysed by dihydrofolate reductase: DHFR2, DHFR, 126960779.
* Enzyme N6-(dihydrolipoyl)lysine <=> Enzyme N6-(lipoyl)lysine. Enzyme N6-(dihydrolipoyl)lysine + NAD+ <=> Enzyme N6-(lipoyl)lysine + NADH + H+ (R07618, EC 1.8.1.4). Catalysed by dihydrolipoyl dehydrogenase: DLD (126951226).
* beta-Carotene => Retinal. beta-Carotene + Oxygen <=> 2 Retinal (R00032, EC 1.13.11.63). Catalysed by beta-carotene 15,15'-dioxygenase: BCO1 (126943967).
* Pyridoxal <=> Pyridoxal phosphate. Pyridoxal phosphate + H2O <=> Pyridoxal + Orthophosphate (R00173, EC 3.1.3.74). Catalysed by pyridoxal phosphate phosphatase PHOSPHO2: PHOSPHO2 (126932539).
* Pyridoxal <=> Pyridoxal phosphate. ATP + Pyridoxal <=> ADP + Pyridoxal phosphate (R00174, EC 2.7.1.35). Catalysed by pyridoxine kinase: PDXK (126950636).
* L-Methionine => S-Adenosyl-L-methionine. Orthophosphate + Diphosphate + S-Adenosyl-L-methionine <=> ATP + L-Methionine + H2O (R00177, EC 2.5.1.6). Catalysed by S-adenosylmethionine synthetase: MAT2A (126933406), MAT2B (126955939), 126957599, MAT1A (126962440).
* Nicotinate => Nicotinate D-ribonucleotide. Nicotinate D-ribonucleotide + Diphosphate + ADP + Orthophosphate <=> Nicotinate + 5-Phospho-alpha-D-ribose 1-diphosphate + ATP + H2O + H+ (R01724, EC 6.3.4.21). Catalysed by nicotinate phosphoribosyltransferase: NAPRT (126960962).
* Cob(I)alamin => Cobamide coenzyme. ATP + Cob(I)alamin <=> Triphosphate + Cobamide coenzyme (R01492, EC 2.5.1.17). Catalysed by cob(I)alamin adenosyltransferase: MMAB.
* Pyridoxine <=> Pyridoxine phosphate. ATP + Pyridoxine <=> ADP + Pyridoxine phosphate (R01909, EC 2.7.1.35). Catalysed by pyridoxine kinase: PDXK.
* Pyridoxine <=> Pyridoxine phosphate. Pyridoxine + Orthophosphate <=> Pyridoxine phosphate + H2O (R01911, EC 3.1.3.74). Catalysed by pyridoxal phosphate phosphatase PHOSPHO2: PHOSPHO2.
* Retinol <=> Retinal. Retinol + NAD+ <=> Retinal + NADH + H+ (R02124, EC 1.1.1.105). Catalysed by 17beta-estradiol 17-dehydrogenase / all-trans-retinol dehydrogenase (NAD+) / 3alpha(17beta)-hydroxysteroid dehydrogenase (NAD+): HSD17B6 (126930391); all-trans-retinol dehydrogenase (NAD+): SDR16C5 (126961730).
* 3-(4-Hydroxyphenyl)pyruvate => Homogentisate. 3-(4-Hydroxyphenyl)pyruvate + Oxygen <=> Homogentisate + CO2 (R02521, EC 1.13.11.27). Catalysed by 4-hydroxyphenylpyruvate dioxygenase: HPD (126930645).
* L-Cysteine => [Enzyme]-S-sulfanylcysteine. [Enzyme]-cysteine + L-Cysteine <=> [Enzyme]-S-sulfanylcysteine + L-Alanine (R07460, EC 2.8.1.7). Catalysed by cysteine desulfurase: NFS1 (126964229).
* Retinol <=> Retinal. Retinol + NADP+ <=> Retinal + NADPH + H+ (R08379, EC 1.1.1.300). Catalysed by short-chain dehydrogenase/reductase 3: DHRS3 (126953389); retinol dehydrogenase 11: RDH11 (126958655); retinol dehydrogenase 12: RDH12 (126958656); retinol dehydrogenase 13: RDH13 (126943232).
* 7,8-Dihydrobiopterin => Tetrahydrobiopterin. Tetrahydrobiopterin + NADP+ <=> 7,8-Dihydrobiopterin + NADPH + H+ (R11765, EC 1.5.1.3). Catalysed by dihydrofolate reductase: DHFR2, DHFR, 126960779.
* THF-polyglutamate <=> THF-polyglutamate. ATP + THF-polyglutamate(n) + L-Glutamate <=> ADP + Orthophosphate + THF-polyglutamate(n+1) (R04241, EC 6.3.2.17). Catalysed by folylpolyglutamate synthase: FPGS.
* THF-polyglutamate => Tetrahydrofolate. THF-polyglutamate + (n-1) H2O <=> Tetrahydrofolate + (n-1) L-Glutamate (R04242, EC 3.4.19.9). Catalysed by gamma-glutamyl hydrolase: GGH (126960608).

Modules complete in this genome
* Ubiquinone biosynthesis, eukaryotes, 4-hydroxybenzoate + polyprenyl-PP => ubiquinone (M00128)
* Adenine ribonucleotide biosynthesis, IMP => ADP,ATP (M00049)
* Pyrimidine ribonucleotide biosynthesis, UMP => UDP/UTP,CDP/CTP (M00052)
* C1-unit interconversion, eukaryotes (M00141)
* Glutathione biosynthesis, glutamate => glutathione (M00118)
* Tetrahydrobiopterin biosynthesis, GTP => BH4 (M00842)
* Lipoic acid biosynthesis, eukaryotes, octanoyl-ACP => dihydrolipoyl-H (M00882)
* Lipoic acid biosynthesis, animals and bacteria, octanoyl-ACP => dihydrolipoyl-H => dihydrolipoyl-E2 (M00883)
* Molybdenum cofactor biosynthesis, GTP => molybdenum cofactor (M00880)
* NAD biosynthesis, tryptophan => quinolinate => NAD (M00912)
